Pathway: Sulfur cycle - Pseudonocardia dioxanivorans
KEGG pathway pdx01320
Organism: Pseudonocardia dioxanivorans (Prokaryotes > Bacteria > Actinomycetota > Pseudonocardia)
Derived from the reference map by orthology, which does not show that the pathway is active here.
Class: Pathway map

[Assimilatory sulfate reduction, sulfate => H2S (module M00176, partly present)]
1. Sulfate => Adenylyl sulfate. ATP + Sulfate <=> Diphosphate + Adenylyl sulfate (R00529, EC 2.7.7.4). Catalysed by sulfate adenylyltransferase subunit 1: Psed_4509; sulfate adenylyltransferase subunit 2: Psed_4508.
2. Adenylyl sulfate => 3'-Phosphoadenylyl sulfate. Reaction R00509. No gene is listed for this step.
3. 3'-Phosphoadenylyl sulfate => Sulfite. Thioredoxin + 3'-Phosphoadenylyl sulfate <=> Thioredoxin disulfide + Sulfite + Adenosine 3',5'-bisphosphate (R02021, EC 1.8.4.8). Catalysed by phosphoadenosine phosphosulfate reductase: Psed_4507.
4. Sulfite => Hydrogen sulfide. Hydrogen sulfide + 6 Oxidized ferredoxin + 3 H2O <=> Sulfite + 6 Reduced ferredoxin + 6 H+ (R00859, EC 1.8.7.1). Catalysed by sulfite reductase (ferredoxin): Psed_4505.

[Further reactions]
- Hydrogen sulfide => L-Cysteine. O-Acetyl-L-serine + Hydrogen sulfide <=> L-Cysteine + Acetate (R00897, EC 2.5.1.47). Catalysed by cysteine synthase: Psed_4039.

[Other genes on the map]
- Psed_2433: DoxX family protein [K16937; EC 1.8.5.2]
